One subsystem of Pseudomonas_aeruginosa_S86968_SEED_model (liaochen1988/Source_code_for_Pseudomonas_Metabolomics_Paper), a genome-scale metabolic model of Pseudomonas aeruginosa: 7 reactions and 10 genes.
The model file names no subsystems; reactions are grouped by the subsystem or pathway that their identifiers have in BiGG, VMH, KEGG or MetaCyc, so a group may be only a fragment of its pathway.

- H2O + Taurochenodeoxycholate <-> Taurine + Chenodiol in the cytosol_0. chenodeoxycholoyltaurine amidohydrolase (EC 3.5.1.24, 3.5.1.74), encoded by fig|287.6631.peg.4781 or fig|287.6631.peg.6491 or fig|287.6631.peg.5863 or fig|287.6631.peg.6545.
- H2O + Taurocholate <-> Taurine + Cholate in the cytosol_0. Taurocholate amidohydrolase (EC 3.5.1.24), encoded by fig|287.6631.peg.6491 or fig|287.6631.peg.4781 or fig|287.6631.peg.5863 or fig|287.6631.peg.6545.
- H2O + Choloyl-CoA <-> CoA + 2 H+ + Cholate in the cytosol_0. choloyl-CoA hydrolase (EC 3.1.2.27), encoded by fig|287.6631.peg.4847.
- H2O + Glycocholate <-> Glycine + Cholate in the cytosol_0. Glycocholate amidohydrolase (EC 3.5.1.24), encoded by fig|287.6631.peg.5863 or fig|287.6631.peg.6545 or fig|287.6631.peg.6491 or fig|287.6631.peg.4781.
- H2O + Glycochenodeoxycholate <-> Glycine + Chenodiol in the cytosol_0. Glycochenodeoxycholate amidohydrolase (EC 3.5.1.24), encoded by fig|287.6631.peg.6491 or fig|287.6631.peg.4781 or fig|287.6631.peg.6545 or fig|287.6631.peg.5863.
- NAD + 3alpha,7alpha,12alpha,24-Tetrahydroxy-5beta-cholestanoyl-CoA <-> NADH + H+ + 3alpha,7alpha,12alpha-Trihydroxy-5beta-24-oxocholestanoyl-CoA in the cytosol_0. 3alpha 7alpha 12alpha 24 tetrahydroxy 5beta cholestanoyl CoA NAD oxidoreductase (EC 1.1.1.35), encoded by fig|287.6631.peg.2774 or fig|287.6631.peg.3753 or fig|287.6631.peg.2128 or fig|287.6631.peg.3640 or fig|287.6631.peg.6126.
- NAD + 3alpha,7alpha,24-Trihydroxy-5beta-cholestanoyl-CoA <-> NADH + H+ + 3alpha,7alpha-Dihydroxy-5beta-24-oxocholestanoyl-CoA in the cytosol_0. 3alpha 7alpha 24 trihydroxy 5beta cholestanoyl CoA NAD oxidoreductase (EC 1.1.1.35), encoded by fig|287.6631.peg.6126 or fig|287.6631.peg.3753 or fig|287.6631.peg.2128 or fig|287.6631.peg.3640 or fig|287.6631.peg.2774.

Subsystem: Primary bile acid biosynthesis